Porphyrin and chlorophyll metabolism in Lachnospira eligens ATCC 27750
Subsystem of KBase model GCF_000146185.1, a genome-scale metabolic model of Lachnospira eligens ATCC 27750. It holds 29 reactions and 17 genes.
The model file names no subsystems; reactions are grouped by the subsystem or pathway that their identifiers have in BiGG, VMH, KEGG or MetaCyc, so a group may be only a fragment of its pathway.

1. S-Adenosyl-L-methionine:precorrin-4 C20-methyltransferase (rxn02775_c0), EC 2.1.1.130
   S-Adenosyl-L-methionine + Precorrin 2 <=> S-Adenosyl-homocysteine + H+ + Precorrin 3A  (cytosol)
   Genes: EUBELI_RS11255
   KEGG R03948

2. cobalt-precorrin-4 methyltransferase (rxn04048_c0), EC 2.1.1.133
   S-Adenosyl-L-methionine + Cobalt-precorrin 4 <=> S-Adenosyl-homocysteine + H+ + Cobalt-precorrin 5  (cytosol)
   Genes: cobM [EUBELI_RS11225]
   KEGG R05810

3. S-adenosyl-L-methionine:precorrin-4 C11 methyltransferase (rxn03514_c0), EC 2.1.1.133
   S-Adenosyl-L-methionine + Precorrin 4 <=> S-Adenosyl-homocysteine + H+ + Precorrin 5  (cytosol)
   Genes: cobM [EUBELI_RS11225]
   KEGG R05181

4. S-Adenosyl-L-methionine:precorrin-3B C17-methyltransferase (rxn03513_c0), EC 2.1.1.131
   S-Adenosyl-L-methionine + Precorrin 3B <=> S-Adenosyl-homocysteine + 2 H+ + Precorrin 4  (cytosol)
   Genes: cobJ [EUBELI_RS11215]
   KEGG R05180

5. precorrin-3B C17-methyltransferase (rxn04047_c0), EC 2.1.1.131
   S-Adenosyl-L-methionine + Cobalt-precorrin 3 <=> S-Adenosyl-homocysteine + Cobalt-precorrin 4  (cytosol)
   Genes: cobJ [EUBELI_RS11215]
   KEGG R05809

6. 5-aminolevulinate hydro-lyase (adding 5-aminolevulinate and cyclizing; porphobilinogen-forming) (rxn00029_c0), EC 4.2.1.24
   2 5-Aminolevulinate => 2 H2O + H+ + Porphobilinogen  (cytosol)
   Genes: hemB [EUBELI_RS03570]
   KEGG R00036

7. porphobilinogen:(4-[2-carboxyethyl]-3-[carboxymethyl]pyrrol-2-yl)methyltransferase (hydrolysing) (rxn00060_c0), EC 2.5.1.61, 4.3.1.8
   H2O + 4 Porphobilinogen => 4 NH3 + Hydroxymethylbilane  (cytosol)
   Genes: hemC [EUBELI_RS03585]
   KEGG R00084

8. Hydroxymethylbilane hydro-lyase(cyclizing) (rxn02264_c0), EC 4.2.1.75
   Hydroxymethylbilane => H2O + UroporphyrinogenIII  (cytosol)
   KEGG R03165

9. Uroporphyrinogen-III carboxy-lyase (rxn02288_c0), EC 4.1.1.37
   4 H+ + UroporphyrinogenIII => 4 CO2 + CoproporphyrinogenIII  (cytosol)
   KEGG R03197

10. Coproporphyrinogen:oxygen oxidoreductase(decarboxylating) (rxn02303_c0), EC 1.3.3.3
   O2 + 2 H+ + CoproporphyrinogenIII <=> 2 H2O + 2 CO2 + ProtoporphyrinogenIX  (cytosol)
   Genes: hemW [EUBELI_RS03540]
   KEGG R03220

11. L-threonine-O-3-phosphate carboxy-lyase (rxn04385_c0), EC 4.1.1.81
   H+ + L-Threonine phosphate => CO2 + (R)-1-Aminopropan-2-yl phosphate  (cytosol)
   Genes: EUBELI_RS11170
   KEGG R06530

12. adenosylcobyric acid:(R)-1-aminopropan-2-yl phosphate ligase (rxn04384_c0), EC 6.3.1.10
   ATP + (R)-1-Aminopropan-2-yl phosphate + Adenosylcobyric acid <=> ADP + Phosphate + H+ + Adenosyl cobinamide phosphate  (cytosol)
   Genes: cbiB [EUBELI_RS11175]
   KEGG R06529

13. Adenosyl cobinamide kinase (rxn03536_c0), EC 2.7.1.156
   ATP + Adenosyl cobinamide <=> ADP + H+ + Adenosyl cobinamide phosphate  (cytosol)
   Genes: EUBELI_RS11195
   KEGG R05221

14. Adenosyl cobinamide phosphate guanyltransferase (rxn03537_c0), EC 2.7.7.62
   GTP + Adenosyl cobinamide phosphate <=> PPi + H+ + Adenosylcobinamide-GDP  (cytosol)
   Genes: EUBELI_RS11195
   KEGG R05222

15. Adenosylcobalamin 5'-phosphate synthase (rxn03538_c0), EC 2.7.8.26
   alpha-Ribazole + Adenosylcobinamide-GDP <=> H+ + GMP + Calomide  (cytosol)
   Genes: EUBELI_RS11190
   KEGG R05223

16. rxn04413 (rxn04413_c0), EC 2.7.1.156
   GTP + Adenosyl cobinamide <=> GDP + H+ + Adenosyl cobinamide phosphate  (cytosol)
   Genes: EUBELI_RS11195
   KEGG R06558

17. (S)-4-Amino-5-oxopentanoate 4,5-aminomutase (rxn01629_c0), EC 5.4.3.8
   5-Aminolevulinate <=> L-Glutamate1-semialdehyde  (cytosol)
   Genes: hemL [EUBELI_RS03575]
   KEGG R02272

18. L-glutamate-semialdehyde: NADP+ oxidoreductase(L-glutamyl-tRNA(Glu)-forming) (rxn06591_c0), EC 1.2.1.70
   NADPH + H+ + L-Glutamyl-tRNA-Glu <=> NADP + L-Glutamate1-semialdehyde + tRNA-Glu  (cytosol)
   Genes: hemA [EUBELI_RS03580]
   KEGG R04109

19. L-Glutamate:tRNA(Glu) ligase (AMP-forming) (rxn06937_c0), EC 6.1.1.17, 6.1.1.24
   ATP + L-Glutamate + tRNA-Glu => PPi + AMP + H+ + L-Glutamyl-tRNA-Glu  (cytosol)
   Genes: gltX [EUBELI_RS11980]
   KEGG R05578

20. adenosylcobyric acid synthase (glutamine-hydrolysing) (rxn03540_c0), EC 6.3.5.10
   4 H2O + 4 ATP + 4 L-Glutamine + Adenosyl cobyrinate diamide <=> 4 ADP + 4 Phosphate + 4 L-Glutamate + 4 H+ + Adenosylcobyric acid  (cytosol)
   Genes: EUBELI_RS11165
   KEGG R05225

21. adenosylcobyric acid:(R)-1-aminopropan-2-ol ligase (ADP-forming) (rxn05054_c0), EC 6.3.1.10
   ATP + 1-Aminopropan-2-ol + Adenosylcobyric acid <=> ADP + Phosphate + H+ + Adenosyl cobinamide  (cytosol)
   Genes: cbiB [EUBELI_RS11175]
   KEGG R07302

22. precorrin-8X methylmutase (rxn04052_c0), EC 5.4.1.2, 5.4.99.60
   2 H+ + Cobalt-precorrin 8 <=> Cobyrinate  (cytosol)
   Genes: EUBELI_RS11235
   KEGG R05814

23. Nicotinate-nucleotide:dimethylbenzimidazole phospho-D-ribosyltransferase (rxn02897_c0), EC 2.4.2.21
   Nicotinate ribonucleotide + Dimethylbenzimidazole <=> H+ + Niacin + alpha-Ribazole 5'-phosphate  (cytosol)
   Genes: EUBELI_RS13775
   KEGG R04148

24. alpha-ribazole 5-phosphate phosphatase (rxn03150_c0), EC 3.1.3.73
   H2O + alpha-Ribazole 5'-phosphate => Phosphate + alpha-Ribazole  (cytosol)
   Genes: EUBELI_RS11180
   KEGG R04594

25. Precorrin 8X 11,12-methylmutase (rxn03512_c0), EC 5.4.1.2, 5.4.99.61
   3 H+ + Precorrin 8 <=> Hydrogenobyrinate  (cytosol)
   Genes: EUBELI_RS11235
   KEGG R05177

26. protoheme ferro-lyase (protoporphyrin-forming) (rxn00224_c0), EC 4.99.1.1
   Protoporphyrin + Fe2+ => Heme + 2 H+  (cytosol)
   KEGG R00310

27. ATP:cobinamide Cobeta-adenosyltransferase (rxn05029_c0), EC 2.5.1.17
   ATP + H+ + Cobinamide => Triphosphate + Adenosyl cobinamide  (cytosol)
   KEGG R07268

28. S-Adenosyl-L-methionine:uroporphyrin-III C-methyltransferase (rxn02774_c0), EC 1.3.1.76
   NAD + Precorrin 2 => NADH + 2 H+ + Sirohydrochlorin  (cytosol)
   KEGG R03947

29. S-Adenosyl-L-methionine:uroporphyrin-III C-methyltransferase (rxn02056_c0), EC 4.99.1.4
   Sirohydrochlorin + Fe2+ => 2 H+ + Siroheme  (cytosol)
   KEGG R02864

Genes: cobM, cbiB, EUBELI_RS11255, hemC, gltX, hemB, EUBELI_RS11170, EUBELI_RS11195, hemL, EUBELI_RS11165, EUBELI_RS11235, EUBELI_RS11180, hemW, EUBELI_RS11190, cobJ, EUBELI_RS13775, hemA